Cysteine Metabolism in Numidum massiliense mt3
Subsystem of EMBL GEMs Numidum massiliense mt3, a genome-scale metabolic model of Numidum massiliense mt3. It holds 13 reactions and 19 genes.
The model file names no subsystems; reactions are grouped by the subsystem or pathway that their identifiers have in BiGG, VMH, KEGG or MetaCyc, so a group may be only a fragment of its pathway.

1. Alanyl aminopeptidase (cys-gly), EC 3.4.13.18
   Cys-Gly + H2O -> L-Cysteine + Glycine  (cytosol)
   Genes: WP_054949102.1 or WP_054949334.1 or WP_054949541.1

2. Cysteine synthase  Thiosulfate, EC 2.5.1.47, 2.5.1.49, 4.2.99.8
   O-Acetyl-L-serine + Reduced thioredoxin + Thiosulfate <-> Acetate + L-Cysteine + H+ + Sulfite + Oxidized thioredoxin  (cytosol)
   Genes: WP_054951035.1

3. Cysteine Desulfhydrase, EC 4.4.1.8
   L-Cysteine + H2O -> Hydrogen sulfide + Ammonium + Pyruvate  (cytosol)
   Genes: WP_054950442.1 or WP_054950820.1

4. Cysteine synthase, EC 2.5.1.65
   O-Acetyl-L-serine + Hydrogen sulfide -> Acetate + L-Cysteine + H+  (cytosol)
   Genes: WP_054948826.1 or WP_054950144.1 or WP_054951391.1

5. Cysteine desulfurase
   L-Cysteine -> L-Alanine + Sulfur  (cytosol)
   Genes: WP_054949102.1

6. Cysteine transaminase, EC 2.6.1.3
   2-Oxoglutarate + L-Cysteine <-> L-Glutamate + Mercaptopyruvate  (cytosol)
   Genes: WP_054948710.1

7. Cysteine synthase, EC 2.5.1.47, 2.5.1.65
   O-Acetyl-L-serine + Hydrogen sulfide -> Acetate + L-Cysteine  (cytosol)
   Genes: WP_054951035.1

8. Sulfate adenyltransferase, EC 2.7.7.4
   ATP + GTP + H2O + Sulfate -> Adenosine 5'-phosphosulfate + GDP + Phosphate + Diphosphate  (cytosol)
   Genes: WP_054951004.1

9. Adenylyl-sulfate kinase, EC 2.7.1.25
   Adenosine 5'-phosphosulfate + ATP -> ADP + H+ + 3'-Phosphoadenylyl sulfate  (cytosol)
   Genes: WP_054949156.1 or WP_054949706.1 or WP_082415834.1

10. Phosphoadenylyl-sulfate reductase (thioredoxin), EC 1.8.4.8
   3'-Phosphoadenylyl sulfate + Reduced thioredoxin -> 2 H+ + Adenosine 3',5'-bisphosphate + Sulfite + Oxidized thioredoxin  (cytosol)
   Genes: WP_054948684.1

11. 3',5'-bisphosphate nucleotidase, EC 3.1.3.7
   H2O + Adenosine 3',5'-bisphosphate -> AMP + Phosphate  (cytosol)

12. Serine O-acetyltransferase, EC 2.3.1.30
   Acetyl-CoA + L-Serine <-> O-Acetyl-L-serine + CoA  (cytosol)
   Genes: WP_054950208.1 or WP_054950612.1 or WP_054951020.1

13. O-acetyl-L-serine sulfhydrylase, EC 2.5.1.47
   O-Acetyl-L-serine + Thiosulfate -> Acetate + S-Sulfo-L-cysteine  (cytosol)
   Genes: WP_054950821.1 or WP_054951035.1